Phycisphaera-mikurensis (paromita98/RECONSTRUCTION-OF-GENOME-SCALE-METABOLIC-MODEL): folate transformations II
Organism: Phycisphaera mikurensis
16 reactions and 4 genes.

- Homocysteine + 5-Methyltetrahydrofolate -> L-Methionine + Tetrahydrofolate in the cytosol. 5-Methyltetrahydrofolate:L-homocysteine S-methyltransferase (EC 2.1.1.13), encoded by NC_017080_1_1707839_1704177. KEGG R00946; MetaNetX MNXR101481.
- NAD + Tetrahydrofolate <-> H+ + NADH + Dihydrofolate in the cytosol. 5,6,7,8-Tetrahydrofolate:NAD+ oxidoreductase (EC 1.5.1.3, 1.5.1.4), no gene assigned. KEGG R00936; MetaNetX MNXR97402.
- NADP + Tetrahydrofolate <-> H+ + NADPH + Dihydrofolate in the cytosol. 5,6,7,8-Tetrahydrofolate:NADP+ oxidoreductase (EC 1.5.1.3, 1.5.1.4), no gene assigned. KEGG R00939; MetaNetX MNXR97401.
- NAD + Dihydrofolate <-> H+ + NADH + Folate in the cytosol. Dihydrofolate:NAD+ oxidoreductase (EC 1.5.1.3, 1.5.1.4), no gene assigned. KEGG R02235; MetaNetX MNXR97399.
- H+ + NADPH + Folate -> NADP + Dihydrofolate in the cytosol. Dihydrofolate:NADP+ oxidoreductase (EC 1.5.1.3, 1.5.1.4), no gene assigned. KEGG R02236; MetaNetX MNXR97400.
- 2 H+ + 2 NADPH + Folate -> 2 NADP + Tetrahydrofolate in the cytosol. 5,6,7,8-tetrahydrofolate:NADP+ oxidoreductase (EC 1.5.1.3, 1.5.1.4), no gene assigned. KEGG R00940; MetaNetX MNXR104810.
- ATP + Formate + Tetrahydrofolate -> ADP + Phosphate + 10-Formyltetrahydrofolate in the cytosol. Formate:tetrahydrofolate ligase (ADP-forming) (EC 6.3.4.3), no gene assigned. KEGG R00943; MetaNetX MNXR99672.
- H2O + 5-10-Methenyltetrahydrofolate <-> H+ + 10-Formyltetrahydrofolate in the cytosol. 5,10-Methenyltetrahydrofolate 5-hydrolase(decyclizing) (EC 3.5.4.9), encoded by NC_017080_1_1797128_1797946. KEGG R01655; MetaNetX MNXR101748.
- H2O + Glycine + 5-10-Methylenetetrahydrofolate <-> L-Serine + Tetrahydrofolate in the cytosol. 5,10-Methylenetetrahydrofolate:glycine hydroxymethyltransferase (EC 2.1.2.1), encoded by NC_017080_1_433032_434270. KEGG R00945; MetaNetX MNXR100142.
- L-Serine + H4MPT -> H2O + Glycine + 5,10-Methylenetetrahydromethanopterin in the cytosol. 5,10-methylenetetrahydromethanopterin:glycine hydroxymethyltransferase (EC 2.1.2.1), encoded by NC_017080_1_433032_434270.
- 5-10-Methylenetetrahydrofolate + dUMP + FMNH2 <-> H+ + FMN + Tetrahydrofolate + dTMP in the cytosol. TMDSf (EC 2.1.1.45), encoded by NC_017080_1_3191725_3190898.
- 2 H+ + 2 NADH + Folate -> 2 NAD + Tetrahydrofolate in the cytosol. 5,6,7,8-Tetrahydrofolate:NAD+ oxidoreductase (EC 1.5.1.3, 1.5.1.4), no gene assigned. KEGG R00937; MetaNetX MNXR104809.
- NADP + 5-10-Methylenetetrahydrofolate <-> NADPH + 5-10-Methenyltetrahydrofolate in the cytosol. 5,10-methylenetetrahydrofolate:NADP+ oxidoreductase (EC 1.5.1.5), encoded by NC_017080_1_1797128_1797946. KEGG R01220; MetaNetX MNXR101749.
- 5-10-Methylenetetrahydrofolate + dUMP -> Dihydrofolate + dTMP in the cytosol. 5,10-Methylenetetrahydrofolate:dUMP C-methyltransferase (EC 2.1.1.45), encoded by NC_017080_1_3191725_3190898. KEGG R02101; MetaNetX MNXR104889.
- ATP + 5-Formyltetrahydrofolate -> ADP + Phosphate + 5-10-Methenyltetrahydrofolate in the cytosol. 5-Formyltetrahydrofolate cyclo-ligase (ADP-forming) (EC 6.3.3.2), no gene assigned. KEGG R02301; MetaNetX MNXR99668.
- 5-Methyltetrahydropteroyltri-L-glutamate + Selenohomocysteine <-> Tetrahydropteroyltri-L-glutamate + Selenomethionine in the cytosol. 5-methyltetrahydropteroyltri-L-glutamate:L-selenohomocysteine Se-methyltransferase (EC 2.1.1.13), encoded by NC_017080_1_1707839_1704177.

Genes: NC_017080_1_433032_434270, NC_017080_1_1707839_1704177, NC_017080_1_1797128_1797946, NC_017080_1_3191725_3190898